Transport reactions in an organism that the file does not name (part 21 of 34)
Subsystem of ecMouseGEM (ecModels, model), a genome-scale metabolic model of an organism that the file does not name. It holds 8332 reactions and 580 genes.

- 5beta-cholestane-3alpha,7alpha,26-triol [cytosol] → 5beta-cholestane-3alpha,7alpha,26-triol [mitochondria]. MA-R01774, no gene assigned.
- deoxycholoyl-CoA [cytosol] → deoxycholoyl-CoA [peroxisome]. MA-R01836, no gene assigned.
- deoxycholoyl-CoA [peroxisome] → deoxycholoyl-CoA [cytosol]. (reversible), no gene assigned.
- deoxycholoyl-CoA [cytosol] → deoxycholoyl-CoA [endoplasmic reticulum]. (reversible), no gene assigned.
- deoxycholoyl-CoA [endoplasmic reticulum] → deoxycholoyl-CoA [cytosol]. MA-R09716, no gene assigned.
- chenodiol [cytosol] → chenodiol [endoplasmic reticulum]. MA-R01854, no gene assigned.
- chenodiol [endoplasmic reticulum] → chenodiol [cytosol]. (reversible), no gene assigned.
- Na+ [extracellular] + taurocholate [extracellular] → Na+ [cytosol] + taurocholate [cytosol]. MA-R01855, encoded by Slc10a1.
- taurocholate [cytosol] → taurocholate [extracellular]. Bile Acid Intracellular Transport (reversible) (EC 6.2.1.5), no gene assigned.
- taurocholate [extracellular] → taurocholate [cytosol]. Bile Acid Intracellular Transport (EC 6.2.1.5), no gene assigned.
- taurocholate [cytosol] → taurocholate [peroxisome]. Bile Acid Intracellular Transport (reversible) (EC 3.2.1.26), no gene assigned.
- 2 ATP [peroxisome] + 2 H2O [peroxisome] + taurocholate [peroxisome] → 2 ADP [peroxisome] + 2 H+ [peroxisome] + 2 Pi [peroxisome] + taurocholate [extracellular]. MA-R01857, no gene assigned.
- ATP [cytosol] + H2O [cytosol] + taurocholate [extracellular] + 5.2214e-06 prot_Q8K440 [cytosol] → ADP [cytosol] + H+ [cytosol] + Pi [cytosol] + taurocholate [cytosol]. Bile Acid Transport by ABCa8 (No1), encoded by Abca8b.
- taurocholate [peroxisome] → taurocholate [cytosol]. Bile Acid Intracellular Transport (EC 3.2.1.26), no gene assigned.
- ATP [peroxisome] + H2O [peroxisome] + taurocholate [peroxisome] → ADP [peroxisome] + H+ [peroxisome] + Pi [peroxisome] + taurocholate [extracellular]. Vesicular Transport, no gene assigned.
- 2 ATP [peroxisome] + 2 H2O [peroxisome] + taurochenodeoxycholate [peroxisome] → 2 ADP [peroxisome] + 2 H+ [peroxisome] + 2 Pi [peroxisome] + taurochenodeoxycholate [extracellular]. MA-R01861, no gene assigned.
- taurochenodeoxycholate [extracellular] → taurochenodeoxycholate [cytosol]. Bile Acid Intracellular Transport (EC 4.2.1.17), no gene assigned.
- taurochenodeoxycholate [cytosol] → taurochenodeoxycholate [extracellular]. Bile Acid Intracellular Transport (reversible) (EC 4.2.1.17), no gene assigned.
- taurochenodeoxycholate [cytosol] → taurochenodeoxycholate [peroxisome]. Bile Acid Intracellular Transport (reversible), no gene assigned.
- taurochenodeoxycholate [peroxisome] → taurochenodeoxycholate [cytosol]. Bile Acid Intracellular Transport, no gene assigned.
- ATP [peroxisome] + H2O [peroxisome] + taurochenodeoxycholate [peroxisome] → ADP [peroxisome] + H+ [peroxisome] + Pi [peroxisome] + taurochenodeoxycholate [extracellular]. Vesicular Transport, no gene assigned.
- Ca2+ [cytosol] + 4 Li+ [extracellular] → Ca2+ [extracellular] + 4 Li+ [cytosol]. MA-R09580, encoded by Slc8b1.
- Ca2+ [extracellular] + 4 Na+ [cytosol] + NH4+ [extracellular] → Ca2+ [cytosol] + 4 Na+ [extracellular] + NH4+ [cytosol]. Na+/Ca2+-NH4+ Antiport, encoded by Slc24a1 or Slc24a2.
- Ca2+ [cytosol] + 3 Na+ [extracellular] → Ca2+ [extracellular] + 3 Na+ [cytosol]. MA-R07630, encoded by Slc8a1 or Slc8a2 or Slc8a3.
- Ca2+ [extracellular] → Ca2+ [cytosol]. Calcium (Ca+2) Transport via Diffusion (Extracellular to Cytosol), no gene assigned.
- Ca2+ [cytosol] + K+ [cytosol] + 4 Na+ [extracellular] → Ca2+ [extracellular] + K+ [extracellular] + 4 Na+ [cytosol]. MA-R07631, encoded by Slc24a1 or Slc24a2 or Slc24a3 or Slc24a4 or Slc24a5.
- Ca2+ [extracellular] + H+ [cytosol] + homocarnosine [extracellular] → Ca2+ [cytosol] + H+ [extracellular] + homocarnosine [cytosol]. Transport of Homocarnosine (reversible), no gene assigned.
- Ca2+ [cytosol] + 4 Na+ [extracellular] + NH3 [cytosol] → Ca2+ [extracellular] + 4 Na+ [cytosol] + NH3 [extracellular]. MA-R07632, encoded by Slc24a1 or Slc24a2.
- Ca2+ [cytosol] + H+ [extracellular] + homocarnosine [cytosol] → Ca2+ [extracellular] + H+ [cytosol] + homocarnosine [extracellular]. Transport of Homocarnosine, no gene assigned.
- Ca2+ [cytosol] + 4 Na+ [extracellular] + NH4+ [cytosol] → Ca2+ [extracellular] + 4 Na+ [cytosol] + NH4+ [extracellular]. Na+/Ca2+-NH4+ Antiport (reversible), encoded by Slc24a1 or Slc24a2.
- Ca2+ [cytosol] → Ca2+ [extracellular]. Calcium (Ca+2) Transport via Diffusion (Extracellular to Cytosol) (reversible), no gene assigned.
- ATP + 2 Ca2+ + H2O → pmet_MA-R07629 in the cytosol. (arm), encoded by Atp2a1 or Atp2a2 or Atp2a3 or Atp2b1 or Atp2b2 or Atp2b3 or Atp2b4 or Atp2c1 or Atp2c2.
- pmet_MA-R07629 [cytosol] + 5.2214e-06 prot_Q8R429 [cytosol] → ADP [cytosol] + 2 Ca2+ [extracellular] + H+ [cytosol] + Pi [cytosol]. (No1), encoded by Atp2a1.
- pmet_MA-R07629 [cytosol] + 5.2214e-06 prot_O55143 [cytosol] → ADP [cytosol] + 2 Ca2+ [extracellular] + H+ [cytosol] + Pi [cytosol]. (No2), encoded by Atp2a2.
- pmet_MA-R07629 [cytosol] + 5.2214e-06 prot_Q64518 [cytosol] → ADP [cytosol] + 2 Ca2+ [extracellular] + H+ [cytosol] + Pi [cytosol]. (No3), encoded by Atp2a3.
- pmet_MA-R07629 [cytosol] + 5.2214e-06 prot_G5E829 [cytosol] → ADP [cytosol] + 2 Ca2+ [extracellular] + H+ [cytosol] + Pi [cytosol]. (No4), encoded by Atp2b1.
- pmet_MA-R07629 [cytosol] + 5.2214e-06 prot_Q9R0K7 [cytosol] → ADP [cytosol] + 2 Ca2+ [extracellular] + H+ [cytosol] + Pi [cytosol]. (No5), encoded by Atp2b2.
- pmet_MA-R07629 [cytosol] + 5.2214e-06 prot_Q6Q477 [cytosol] → ADP [cytosol] + 2 Ca2+ [extracellular] + H+ [cytosol] + Pi [cytosol]. (No6), encoded by Atp2b4.
- pmet_MA-R07629 [cytosol] + 5.2214e-06 prot_Q80XR2 [cytosol] → ADP [cytosol] + 2 Ca2+ [extracellular] + H+ [cytosol] + Pi [cytosol]. (No7), encoded by Atp2c1.
- pmet_MA-R07629 [cytosol] + 5.2214e-06 prot_A7L9Z8 [cytosol] → ADP [cytosol] + 2 Ca2+ [extracellular] + H+ [cytosol] + Pi [cytosol]. (No8), encoded by Atp2c2.
- ATP + Ca2+ + H2O → pmet_MA-R00119 in the cytosol. Ca ATPase (arm), encoded by Atp2b1 or Atp2b2 or Atp2b3 or Atp2b4.
- 5.2214e-06 prot_G5E829 [cytosol] + pmet_MA-R00119 [cytosol] → ADP [cytosol] + Ca2+ [extracellular] + H+ [extracellular] + Pi [cytosol]. Ca ATPase (No1), encoded by Atp2b1.
- 5.2214e-06 prot_Q9R0K7 [cytosol] + pmet_MA-R00119 [cytosol] → ADP [cytosol] + Ca2+ [extracellular] + H+ [extracellular] + Pi [cytosol]. Ca ATPase (No2), encoded by Atp2b2.
- 5.2214e-06 prot_Q6Q477 [cytosol] + pmet_MA-R00119 [cytosol] → ADP [cytosol] + Ca2+ [extracellular] + H+ [extracellular] + Pi [cytosol]. Ca ATPase (No3), encoded by Atp2b4.
- guanidine [cytosol] → guanidine [extracellular]. MA-R09581, encoded by Slc22a1 or Slc22a3.
- guanidine [extracellular] + H+ [extracellular] → guanidine [cytosol] + H+ [cytosol]. MA-R09582, encoded by Slc47a1.
- guanidine [extracellular] → guanidine [cytosol]. (reversible), encoded by Slc22a1 or Slc22a3.
- metformin [cytosol] → metformin [extracellular]. MA-R09583, encoded by Slc22a1 or Slc22a2.
- H+ [extracellular] + metformin [extracellular] → H+ [cytosol] + metformin [cytosol]. MA-R09584, encoded by Slc47a1.
- metformin [extracellular] → metformin [cytosol]. (reversible), encoded by Slc22a1 or Slc22a2.
- cholesterol [cytosol] → cholesterol [extracellular]. MA-R00018, encoded by Npc1l1.
- cholesterol [extracellular] → cholesterol [cytosol]. (reversible), encoded by Npc1l1.
- cholesterol [cytosol] → cholesterol [mitochondria]. MA-R01915, no gene assigned.
- cholesterol [mitochondria] → cholesterol [cytosol]. (reversible), no gene assigned.
- cholesterol [cytosol] → cholesterol [lysosome]. MA-R01917, encoded by Hdlbp or Npc1.
- cholesterol [lysosome] → cholesterol [mitochondria]. MA-R05046, encoded by Stard3.
- cholesterol [mitochondria] → cholesterol [lysosome]. (reversible), encoded by Stard3.
- cholesterol [lysosome] → cholesterol [endoplasmic reticulum]. MA-R05045, no gene assigned.
- ATP [endoplasmic reticulum] + cholesterol [endoplasmic reticulum] + H2O [endoplasmic reticulum] → ADP [endoplasmic reticulum] + cholesterol [cytosol] + H+ [endoplasmic reticulum] + Pi [endoplasmic reticulum]. MA-R01910, no gene assigned.
- cholesterol [cytosol] → cholesterol [Golgi apparatus]. MA-R01916, encoded by Hdlbp or Npc1.
- cholesterol [Golgi apparatus] → cholesterol [cytosol]. (reversible), encoded by Hdlbp or Npc1.
- cholesterol [cytosol] → cholesterol [endoplasmic reticulum]. MA-R01530, no gene assigned.
- cholesterol [endoplasmic reticulum] → cholesterol [mitochondria]. Cholesterol Intracellular Transport, no gene assigned.
- cholesterol [mitochondria] → cholesterol [endoplasmic reticulum]. Cholesterol Intracellular Transport (reversible), no gene assigned.
- cholesterol [endoplasmic reticulum] → cholesterol [lysosome]. (reversible), no gene assigned.
- cholesterol [lysosome] → cholesterol [cytosol]. (reversible), encoded by Hdlbp or Npc1.
- ATP + cholesterol + H2O → pmet_MA-R01911 in the cytosol. (arm), encoded by Abca1 or Abcg1 or (Abcg5 and Abcg8).
- 5.2214e-06 prot_P41233 [cytosol] + pmet_MA-R01911 [cytosol] → ADP [cytosol] + cholesterol [extracellular] + H+ [cytosol] + Pi [cytosol]. (No1), encoded by Abca1.
- pmet_MA-R01911 [cytosol] + 5.2214e-06 prot_Q64343 [cytosol] → ADP [cytosol] + cholesterol [extracellular] + H+ [cytosol] + Pi [cytosol]. (No2), encoded by Abcg1.
- pmet_MA-R01911 [cytosol] + 5.2214e-06 prot_Q99PE8 [cytosol] + 5.2214e-06 prot_Q9DBM0 [cytosol] → ADP [cytosol] + cholesterol [extracellular] + H+ [cytosol] + Pi [cytosol]. (No3), encoded by Abcg5 and Abcg8.
- cholesterol + PAPS → pmet_MA-R01919 in the cytosol. (arm), encoded by Sult1a1 or Sult2b1.
- 0.00013889 prot_P52840 + pmet_MA-R01919 → cholesterol-sulfate + H+ + PAP in the cytosol. (No1), encoded by Sult1a1.
- cholesterol-sulfate [cytosol] → cholesterol-sulfate [endoplasmic reticulum]. MA-R07949, no gene assigned.
- cholesterol-sulfate [endoplasmic reticulum] → cholesterol-sulfate [cytosol]. (reversible), no gene assigned.
- cholesterol-sulfate [cytosol] → cholesterol-sulfate [extracellular]. Transport of Cholesterol Sulfate, Extracellular Space, within Lipoproteins, no gene assigned.
- 0.00013889 prot_O35400 + pmet_MA-R01919 → cholesterol-sulfate + H+ + PAP in the cytosol. (No2), encoded by Sult2b1.
- cholesterol [endoplasmic reticulum] → cholesterol [cytosol]. (reversible), no gene assigned.
- ATP [endoplasmic reticulum] + cholesterol [endoplasmic reticulum] + H2O [endoplasmic reticulum] + 5.2214e-06 prot_Q99PE8 [cytosol] + 5.2214e-06 prot_Q9DBM0 [cytosol] → ADP [endoplasmic reticulum] + cholesterol [extracellular] + H+ [endoplasmic reticulum] + Pi [endoplasmic reticulum]. ATP-Binding Cassette (ABC) Tcdb:3.A.1.204.5 (No1), encoded by Abcg5 and Abcg8.
- ATP [cytosol] + cholesterol [Golgi apparatus] + H2O [cytosol] + 5.2214e-06 prot_P41233 [cytosol] → ADP [cytosol] + cholesterol [cytosol] + H+ [cytosol] + Pi [cytosol]. (No1), encoded by Abca1.
- cholesterol-ester pool [extracellular] → cholesterol-ester pool [lysosome]. MA-R00019, encoded by Scarb1.
- cholesterol-ester pool [lysosome] → cholesterol-ester pool [endoplasmic reticulum]. MA-R03597, no gene assigned.
- cholesterol-ester pool [endoplasmic reticulum] → cholesterol-ester pool [cytosol]. (reversible), no gene assigned.
- cholesterol-ester pool [cytosol] → cholesterol-ester pool [endoplasmic reticulum]. MA-R00020, no gene assigned.
- cholesterol-ester pool [cytosol] → cholesterol-ester pool [extracellular]. Transport of Cholesterol Ester, no gene assigned.
- cholesterol-ester pool [extracellular] → cholesterol-ester pool [cytosol]. Cholesterol Ester Transporter, no gene assigned.
- cholesterol-ester pool [cytosol] → cholesterol-ester pool [extracellular]. Cholesterol Ester Transporter (reversible), no gene assigned.
- glycerol [cytosol] → glycerol [extracellular]. MA-R00444, encoded by Aqp3 or Aqp7.
- glycerol [extracellular] + H2O [extracellular] → glycerol [cytosol] + H2O [cytosol]. Water And Glycerol Transport by Aqp, encoded by Aqp3 or Aqp7 or Aqp9.
- glycerol [cytosol] → glycerol [mitochondria]. MA-R00446, no gene assigned.
- glycerol [mitochondria] → glycerol [cytosol]. (reversible), no gene assigned.
- glycerol [cytosol] + H2O [cytosol] → glycerol [extracellular] + H2O [extracellular]. Water And Glycerol Transport by Aqp (reversible), encoded by Aqp3 or Aqp7 or Aqp9.
- glycerol [extracellular] → glycerol [cytosol]. (reversible), encoded by Aqp3 or Aqp7.
- glucosylceramide pool [cytosol] → glucosylceramide pool [extracellular]. MA-R00770, encoded by Gltp.
- ATP [Golgi apparatus] + glucosylceramide pool [extracellular] + H2O [Golgi apparatus] → ADP [Golgi apparatus] + glucosylceramide pool [Golgi apparatus] + H+ [Golgi apparatus] + Pi [Golgi apparatus]. Endocytosis of Glucosylceramide, no gene assigned.
- glucosylceramide pool [Golgi apparatus] → glucosylceramide pool [extracellular]. Vesicle Transport of Glucosylceramide from Golgi to Extracellular, no gene assigned.
- ATP [lysosome] + glucosylceramide pool [extracellular] + H2O [lysosome] → ADP [lysosome] + glucosylceramide pool [lysosome] + H+ [lysosome] + Pi [lysosome]. Endocytosis of Glucosylceramide, no gene assigned.
- glucosylceramide pool [lysosome] → glucosylceramide pool [cytosol]. (reversible), no gene assigned.
- glucosylceramide pool [cytosol] → glucosylceramide pool [lysosome]. MA-R00769, no gene assigned.
- glucosylceramide pool [cytosol] → glucosylceramide pool [Golgi apparatus]. MA-R08146, encoded by Cert1.
- glucosylceramide pool [Golgi apparatus] → glucosylceramide pool [cytosol]. (reversible), encoded by Cert1.
- glucosylceramide pool [cytosol] → glucosylceramide pool [endoplasmic reticulum]. MA-R00768, encoded by Cert1.
- glucosylceramide pool [extracellular] → glucosylceramide pool [cytosol]. (reversible), encoded by Gltp.
- sphingosine-1-phosphate [cytosol] → sphingosine-1-phosphate [extracellular]. MA-R00782, no gene assigned.
- sphingosine-1-phosphate [extracellular] → sphingosine-1-phosphate [cytosol]. (reversible), no gene assigned.
- sphingosine-1-phosphate [cytosol] → sphingosine-1-phosphate [endoplasmic reticulum]. MA-R08234, no gene assigned.
- sphingosine-1-phosphate [endoplasmic reticulum] → sphingosine-1-phosphate [cytosol]. (reversible), no gene assigned.
- ATP + H2O + sphingosine-1-phosphate → pmet_MA-R11802 in the cytosol. Export Mediated by ATP Binding Cassette (ABC) Transporters (arm), encoded by Abca1 or Abcc1.
- 5.2214e-06 prot_P41233 [cytosol] + pmet_MA-R11802 [cytosol] → ADP [cytosol] + H+ [cytosol] + Pi [cytosol] + sphingosine-1-phosphate [extracellular]. Export Mediated by ATP Binding Cassette (ABC) Transporters (No1), encoded by Abca1.
- 5.2214e-06 prot_O35379 [cytosol] + pmet_MA-R11802 [cytosol] → ADP [cytosol] + H+ [cytosol] + Pi [cytosol] + sphingosine-1-phosphate [extracellular]. Export Mediated by ATP Binding Cassette (ABC) Transporters (No2), encoded by Abcc1.
- leukotriene E4 [cytosol] → leukotriene E4 [extracellular]. MA-R01086, encoded by Slc22a19.
- leukotriene E4 [extracellular] → leukotriene E4 [cytosol]. (reversible), encoded by Slc22a19.
- leukotriene E4 [cytosol] → leukotriene E4 [peroxisome]. MA-R01286, no gene assigned.
- leukotriene E4 [cytosol] → leukotriene E4 [nucleus]. MA-R01089, no gene assigned.
- leukotriene E4 [nucleus] → leukotriene E4 [cytosol]. (reversible), no gene assigned.
- O2- [cytosol] → O2- [extracellular]. MA-R03959, no gene assigned.
- O2- [extracellular] → O2- [cytosol]. (reversible), no gene assigned.
- O2- [cytosol] → O2- [mitochondria]. MA-R08411, no gene assigned.
- O2- [mitochondria] → O2- [cytosol]. (reversible), no gene assigned.
- O2- [cytosol] → O2- [peroxisome]. MA-R08414, no gene assigned.
- O2- [peroxisome] → O2- [cytosol]. (reversible), no gene assigned.
- O2- [cytosol] → O2- [nucleus]. MA-R08412, no gene assigned.
- O2- [nucleus] → O2- [cytosol]. (reversible), no gene assigned.
- pyridoxal [cytosol] → pyridoxal [extracellular]. MA-R04062, no gene assigned.
- pyridoxal [extracellular] → pyridoxal [cytosol]. (reversible), no gene assigned.
- pyridoxal-phosphate [cytosol] → pyridoxal-phosphate [extracellular]. MA-R04063, no gene assigned.
- pyridoxal-phosphate [extracellular] → pyridoxal-phosphate [cytosol]. (reversible), no gene assigned.
- pyridoxal-phosphate [cytosol] → pyridoxal-phosphate [mitochondria]. Pyridoxal 5'-Phosphate Transport via Diffusion, Mitochondrial, no gene assigned.
- pyridoxal-phosphate [mitochondria] → pyridoxal-phosphate [cytosol]. Pyridoxal 5'-Phosphate Transport via Diffusion, Mitochondrial (reversible), no gene assigned.
- xanthurenate [cytosol] → xanthurenate [extracellular]. MA-R04249, no gene assigned.
- xanthurenate [extracellular] → xanthurenate [cytosol]. (reversible), no gene assigned.
- fructose [cytosol] → fructose [extracellular]. MA-R04321, encoded by Slc2a2 or Slc2a5 or Slc2a7 or Slc2a8 or Slc2a9.
- fructose [extracellular] + Na+ [extracellular] → fructose [cytosol] + Na+ [cytosol]. MA-R08872, encoded by Slc5a9.
- fructose [extracellular] → fructose [cytosol]. (reversible), encoded by Slc2a2 or Slc2a5 or Slc2a7 or Slc2a8 or Slc2a9.
- methylimidazoleacetic acid [cytosol] → methylimidazoleacetic acid [extracellular]. MA-R04432, no gene assigned.
- methylimidazoleacetic acid [extracellular] → methylimidazoleacetic acid [cytosol]. (reversible), no gene assigned.
- adenosine [extracellular] + Na+ [extracellular] → adenosine [cytosol] + Na+ [cytosol]. MA-R04845, encoded by Slc28a1 or Slc28a2 or Slc28a3.
- adenosine [cytosol] → adenosine [extracellular]. MA-R05032, encoded by Slc29a1 or Slc29a2 or Slc29a4.
- adenosine [extracellular] + 2 Na+ [extracellular] → adenosine [cytosol] + 2 Na+ [cytosol]. MA-R06355, encoded by Slc28a3.
- adenosine [cytosol] → adenosine [mitochondria]. MA-R05031, encoded by Slc29a1.
- adenosine [mitochondria] → adenosine [cytosol]. (reversible), encoded by Slc29a1.
- adenosine [cytosol] → adenosine [lysosome]. MA-R07714, encoded by Slc29a3.
- adenosine [lysosome] → adenosine [cytosol]. (reversible), encoded by Slc29a3.
- adenosine [cytosol] + H+ [cytosol] → adenosine [extracellular] + H+ [extracellular]. Adenosine Transport Cnt3 (reversible), encoded by Slc28a3 or Slc29a4.
- adenosine [extracellular] + H+ [extracellular] → adenosine [cytosol] + H+ [cytosol]. Adenosine Transport Cnt3, encoded by Slc28a3 or Slc29a4.
- adenosine [cytosol] + inosine [extracellular] + 5.0413e-07 prot_P19096 [cytosol] → adenosine [extracellular] + inosine [cytosol]. (No1), encoded by Fasn.
- adenosine [extracellular] → adenosine [cytosol]. (reversible), encoded by Slc29a1 or Slc29a2 or Slc29a4.
- adenosine [extracellular] + inosine [cytosol] + 5.0413e-07 prot_P19096 [cytosol] → adenosine [cytosol] + inosine [extracellular]. (reversible) (No1), encoded by Fasn.
- inosine [extracellular] + Na+ [extracellular] → inosine [cytosol] + Na+ [cytosol]. MA-R06353, encoded by Slc28a2 or Slc28a3.
- inosine [cytosol] → inosine [extracellular]. MA-R05042, encoded by Slc29a1 or Slc29a2.
- inosine [extracellular] + 2 Na+ [extracellular] → inosine [cytosol] + 2 Na+ [cytosol]. MA-R06357, encoded by Slc28a3.
- inosine [cytosol] → inosine [mitochondria]. MA-R08910, encoded by Slc29a1.
- inosine [mitochondria] → inosine [cytosol]. (reversible), encoded by Slc29a1.
- inosine [cytosol] → inosine [lysosome]. Transport of Inosine, Faciliated, Lysosomal (reversible), encoded by Slc29a3.
- inosine [lysosome] → inosine [cytosol]. Transport of Inosine, Faciliated, Lysosomal, encoded by Slc29a3.
- H+ [cytosol] + inosine [cytosol] → H+ [extracellular] + inosine [extracellular]. Inosine Transport in via Proton Symport, Reversible (reversible), encoded by Slc28a3.
- H+ [extracellular] + inosine [extracellular] → H+ [cytosol] + inosine [cytosol]. Inosine Transport in via Proton Symport, Reversible, encoded by Slc28a3.
- inosine [extracellular] → inosine [cytosol]. (reversible), encoded by Slc29a1 or Slc29a2.
- adenine [cytosol] → adenine [extracellular]. MA-R04847, encoded by Slc29a2.
- adenine [extracellular] → adenine [cytosol]. (reversible), encoded by Slc29a2.
- adenine [cytosol] → adenine [lysosome]. MA-R07710, encoded by Slc29a3.
- adenine [lysosome] → adenine [cytosol]. (reversible), encoded by Slc29a3.
- hypoxanthine [cytosol] → hypoxanthine [extracellular]. MA-R04848, encoded by Slc29a2.
- hypoxanthine [extracellular] → hypoxanthine [cytosol]. (reversible), encoded by Slc29a2.
- hypoxanthine [cytosol] → hypoxanthine [peroxisome]. MA-R08754, no gene assigned.
- hypoxanthine [cytosol] → hypoxanthine [lysosome]. Hypoxanthine Faciliated Transport from Lysosome (reversible), encoded by Slc29a3.
- hypoxanthine [lysosome] → hypoxanthine [cytosol]. Hypoxanthine Faciliated Transport from Lysosome, encoded by Slc29a3.
- inositol [cytosol] → inositol [extracellular]. MA-R04861, encoded by Slc2a13.
- inositol [extracellular] + Na+ [extracellular] → inositol [cytosol] + Na+ [cytosol]. MA-R08911, encoded by Slc5a3.
- inositol [cytosol] → inositol [endoplasmic reticulum]. MA-R04860, no gene assigned.
- inositol [extracellular] + 2 Na+ [extracellular] → inositol [cytosol] + 2 Na+ [cytosol]. MA-R08912, encoded by Slc5a11 or Slc5a3.
- H+ [extracellular] + inositol [extracellular] → H+ [cytosol] + inositol [cytosol]. MA-R09611, encoded by Slc2a13.
- inositol [extracellular] → inositol [cytosol]. (reversible), encoded by Slc2a13.
- uracil [cytosol] → uracil [extracellular]. MA-R04882, encoded by Slc29a2.
- uracil [extracellular] → uracil [cytosol]. (reversible), encoded by Slc29a2.
- UTP [cytosol] → UTP [extracellular]. MA-R04947, no gene assigned.
- UTP [extracellular] → UTP [cytosol]. (reversible), no gene assigned.
- UTP → pmet_MA-R07796 in the cytosol. (arm), encoded by Leng9 or Nup153 or Nup155 or Nup188 or Nup205 or Nup210 or Nup210l or Nup214 or Nup35 or Nup50 or Nup54 or Nup62 or Nup62cl or Nup88 or Nup93 or Nupl1 or Nupl2 or Ranbp2 or (Nup107 and Nup133 and Nup160 and Nup37 and Nup43 and Nup85 and Nup98).
- pmet_MA-R07796 [cytosol] + 1.4393e-06 prot_Q8BTN6 [cytosol] → UTP [nucleus]. (No1), encoded by Leng9.
- UTP → pmet_MA-R07796_REV in the nucleus. (reversible) (arm), encoded by Leng9 or Nup153 or Nup155 or Nup188 or Nup205 or Nup210 or Nup210l or Nup214 or Nup35 or Nup50 or Nup54 or Nup62 or Nup62cl or Nup88 or Nup93 or Nupl1 or Nupl2 or Ranbp2 or (Nup107 and Nup133 and Nup160 and Nup37 and Nup43 and Nup85 and Nup98).
- 1.4393e-06 prot_Q8BTN6 [cytosol] + pmet_MA-R07796_REV [nucleus] → UTP [cytosol]. (reversible) (No1), encoded by Leng9.
- 1.4393e-06 prot_Q99P88 [cytosol] + pmet_MA-R07796_REV [nucleus] → UTP [cytosol]. (reversible) (No2), encoded by Nup155.
- 1.4393e-06 prot_Q6ZQH8 [cytosol] + pmet_MA-R07796_REV [nucleus] → UTP [cytosol]. (reversible) (No3), encoded by Nup188.
- 1.4393e-06 prot_Q9QY81 [cytosol] + pmet_MA-R07796_REV [nucleus] → UTP [cytosol]. (reversible) (No4), no gene assigned.
- 1.4393e-06 prot_Q9D2F7 [cytosol] + pmet_MA-R07796_REV [nucleus] → UTP [cytosol]. (reversible) (No5), encoded by Nup210.
- 1.4393e-06 prot_Q80U93 [cytosol] + pmet_MA-R07796_REV [nucleus] → UTP [cytosol]. (reversible) (No6), encoded by Nup210l.
- 1.4393e-06 prot_Q8R4R6 [cytosol] + pmet_MA-R07796_REV [nucleus] → UTP [cytosol]. (reversible) (No7), encoded by Nup214.
- 1.4393e-06 prot_Q9JIH2 [cytosol] + pmet_MA-R07796_REV [nucleus] → UTP [cytosol]. (reversible) (No8), encoded by Nup35.
- 1.4393e-06 prot_Q8BTS4 [cytosol] + pmet_MA-R07796_REV [nucleus] → UTP [cytosol]. (reversible) (No9), encoded by Nup50.
- 1.4393e-06 prot_Q63850 [cytosol] + pmet_MA-R07796_REV [nucleus] → UTP [cytosol]. (reversible) (No10), encoded by Nup54.
- 1.4393e-06 prot_Q8CEC0 [cytosol] + pmet_MA-R07796_REV [nucleus] → UTP [cytosol]. (reversible) (No11), encoded by Nup62.
- 1.4393e-06 prot_Q8BJ71 [cytosol] + pmet_MA-R07796_REV [nucleus] → UTP [cytosol]. (reversible) (No12), no gene assigned.
- 1.4393e-06 prot_Q8R332 [cytosol] + pmet_MA-R07796_REV [nucleus] → UTP [cytosol]. (reversible) (No13), encoded by Nup88.
- 1.4393e-06 prot_Q8CIC2 [cytosol] + pmet_MA-R07796_REV [nucleus] → UTP [cytosol]. (reversible) (No14), encoded by Nup93.
- 4.085e-06 prot_Q9ERU9 [cytosol] + pmet_MA-R07796_REV [nucleus] → UTP [cytosol]. (reversible) (No15), encoded by Nupl1.
- 1.4393e-06 prot_P59235 [cytosol] + 1.4393e-06 prot_Q6PFD9 [cytosol] + 1.4393e-06 prot_Q8BH74 [cytosol] + 1.4393e-06 prot_Q8R0G9 [cytosol] + 1.4393e-06 prot_Q8R480 [cytosol] + 1.4393e-06 prot_Q9CWU9 [cytosol] + 1.4393e-06 prot_Q9Z0W3 [cytosol] + pmet_MA-R07796_REV [nucleus] → UTP [cytosol]. (reversible) (No16), encoded by Nupl2.
- pmet_MA-R07796 [cytosol] + 1.4393e-06 prot_Q99P88 [cytosol] → UTP [nucleus]. (No2), encoded by Nup155.
- pmet_MA-R07796 [cytosol] + 1.4393e-06 prot_Q6ZQH8 [cytosol] → UTP [nucleus]. (No3), encoded by Nup188.
- pmet_MA-R07796 [cytosol] + 1.4393e-06 prot_Q9QY81 [cytosol] → UTP [nucleus]. (No4), no gene assigned.
- pmet_MA-R07796 [cytosol] + 1.4393e-06 prot_Q9D2F7 [cytosol] → UTP [nucleus]. (No5), encoded by Nup210.
- pmet_MA-R07796 [cytosol] + 1.4393e-06 prot_Q80U93 [cytosol] → UTP [nucleus]. (No6), encoded by Nup210l.
- pmet_MA-R07796 [cytosol] + 1.4393e-06 prot_Q8R4R6 [cytosol] → UTP [nucleus]. (No7), encoded by Nup214.
- pmet_MA-R07796 [cytosol] + 1.4393e-06 prot_Q9JIH2 [cytosol] → UTP [nucleus]. (No8), encoded by Nup35.
- pmet_MA-R07796 [cytosol] + 1.4393e-06 prot_Q8BTS4 [cytosol] → UTP [nucleus]. (No9), encoded by Nup50.
- pmet_MA-R07796 [cytosol] + 1.4393e-06 prot_Q63850 [cytosol] → UTP [nucleus]. (No10), encoded by Nup54.
- pmet_MA-R07796 [cytosol] + 1.4393e-06 prot_Q8CEC0 [cytosol] → UTP [nucleus]. (No11), encoded by Nup62.
- pmet_MA-R07796 [cytosol] + 1.4393e-06 prot_Q8BJ71 [cytosol] → UTP [nucleus]. (No12), no gene assigned.
- pmet_MA-R07796 [cytosol] + 1.4393e-06 prot_Q8R332 [cytosol] → UTP [nucleus]. (No13), encoded by Nup88.
- pmet_MA-R07796 [cytosol] + 1.4393e-06 prot_Q8CIC2 [cytosol] → UTP [nucleus]. (No14), encoded by Nup93.
- pmet_MA-R07796 [cytosol] + 4.085e-06 prot_Q9ERU9 [cytosol] → UTP [nucleus]. (No15), encoded by Nupl1.
- pmet_MA-R07796 [cytosol] + 1.4393e-06 prot_P59235 [cytosol] + 1.4393e-06 prot_Q6PFD9 [cytosol] + 1.4393e-06 prot_Q8BH74 [cytosol] + 1.4393e-06 prot_Q8R0G9 [cytosol] + 1.4393e-06 prot_Q8R480 [cytosol] + 1.4393e-06 prot_Q9CWU9 [cytosol] + 1.4393e-06 prot_Q9Z0W3 [cytosol] → UTP [nucleus]. (No16), encoded by Nupl2.
- acetaldehyde [cytosol] → acetaldehyde [extracellular]. MA-R04948, no gene assigned.
- acetaldehyde [extracellular] → acetaldehyde [cytosol]. (reversible), no gene assigned.
- acetaldehyde [cytosol] → acetaldehyde [mitochondria]. MA-R08356, no gene assigned.
- acetaldehyde [mitochondria] → acetaldehyde [cytosol]. (reversible), no gene assigned.
- acetaldehyde [cytosol] → acetaldehyde [peroxisome]. MA-R08359, no gene assigned.
- acetaldehyde [peroxisome] → acetaldehyde [cytosol]. (reversible), no gene assigned.
- acetaldehyde [cytosol] → acetaldehyde [endoplasmic reticulum]. MA-R08358, no gene assigned.
- acetaldehyde [endoplasmic reticulum] → acetaldehyde [cytosol]. (reversible), no gene assigned.
- urea [cytosol] → urea [extracellular]. MA-R04949, encoded by Aqp9 or Slc14a1 or Slc14a2.
- urea [extracellular] → urea [cytosol]. (reversible), encoded by Aqp9 or Slc14a1 or Slc14a2.
- H2O [cytosol] + urea [cytosol] → H2O [extracellular] + urea [extracellular]. MA-R08861, encoded by Slc14a1 or Slc14a2.
- H2O [extracellular] + urea [extracellular] → H2O [cytosol] + urea [cytosol]. (reversible), encoded by Slc14a1 or Slc14a2.
- urea [cytosol] → urea [mitochondria]. MA-R04951, encoded by Aqp9.
- urea [mitochondria] → urea [cytosol]. (reversible), encoded by Aqp9.
- ribose [cytosol] → ribose [extracellular]. MA-R04958, no gene assigned.
- H+ [extracellular] + ribose [extracellular] → H+ [cytosol] + ribose [cytosol]. Ribose Transport in via Proton Symporter, no gene assigned.
- ribose [extracellular] → ribose [cytosol]. (reversible), no gene assigned.
- nicotinamide [cytosol] → nicotinamide [extracellular]. MA-R04969, no gene assigned.
- nicotinamide [extracellular] → nicotinamide [cytosol]. (reversible), no gene assigned.
- thymine [cytosol] → thymine [extracellular]. MA-R04980, encoded by Slc29a2.
- thymine [extracellular] → thymine [cytosol]. (reversible), encoded by Slc29a2.
- thymine [cytosol] → thymine [mitochondria]. MA-R04979, no gene assigned.
- Na+ [extracellular] + thymidine [extracellular] → Na+ [cytosol] + thymidine [cytosol]. MA-R04983, encoded by Slc28a1.
- thymidine [cytosol] → thymidine [extracellular]. MA-R05034, encoded by Slc29a1 or Slc29a2.
- 2 Na+ [extracellular] + thymidine [extracellular] → 2 Na+ [cytosol] + thymidine [cytosol]. MA-R06356, encoded by Slc28a3.
- thymidine [cytosol] → thymidine [mitochondria]. MA-R05033, encoded by Slc29a1.
- thymidine [mitochondria] → thymidine [cytosol]. (reversible), encoded by Slc29a1.
- thymidine [cytosol] → thymidine [lysosome]. MA-R07726, encoded by Slc29a3.
- thymidine [lysosome] → thymidine [cytosol]. (reversible), encoded by Slc29a3.
- H+ [cytosol] + thymidine [cytosol] → H+ [extracellular] + thymidine [extracellular]. Thymidine Transport in via Proton Symport Reversible (reversible), encoded by Slc28a3.
- H+ [extracellular] + thymidine [extracellular] → H+ [cytosol] + thymidine [cytosol]. Thymidine Transport in via Proton Symport Reversible, encoded by Slc28a3.
- thymidine [extracellular] → thymidine [cytosol]. (reversible), encoded by Slc29a1 or Slc29a2.
- guanine [cytosol] → guanine [extracellular]. MA-R04985, encoded by Slc29a2.
- guanine [extracellular] → guanine [cytosol]. (reversible), encoded by Slc29a2.
- nicotinate [cytosol] → nicotinate [extracellular]. MA-R04989, no gene assigned.
- H+ [extracellular] + nicotinate [extracellular] → H+ [cytosol] + nicotinate [cytosol]. Transport of Nicotinate, encoded by Slc22a13.
- Na+ [cytosol] + nicotinate [cytosol] → Na+ [extracellular] + nicotinate [extracellular]. Nicotinate Transport by Smct1 (reversible), encoded by Slc5a8.
- Na+ [extracellular] + nicotinate [extracellular] → Na+ [cytosol] + nicotinate [cytosol]. Nicotinate Transport by Smct1, encoded by Slc5a8.
- nicotinate [extracellular] → nicotinate [cytosol]. (reversible), no gene assigned.
- H2S [cytosol] → H2S [extracellular]. MA-R04990, no gene assigned.
- H2S [extracellular] → H2S [cytosol]. (reversible), no gene assigned.
- creatine [cytosol] → creatine [extracellular]. MA-R04992, encoded by Slc6a8.
- creatine [extracellular] + 2 Na+ [extracellular] → creatine [cytosol] + 2 Na+ [cytosol]. MA-R08429, encoded by Slc6a8.
- creatine [cytosol] → creatine [mitochondria]. MA-R08428, no gene assigned.
- creatine [extracellular] → creatine [cytosol]. (reversible), encoded by Slc6a8.
- pyridoxine [cytosol] → pyridoxine [extracellular]. MA-R04993, no gene assigned.
- pyridoxine [extracellular] → pyridoxine [cytosol]. (reversible), no gene assigned.
- spermidine [cytosol] → spermidine [extracellular]. MA-R04994, encoded by Slc22a1.
- spermidine [extracellular] → spermidine [cytosol]. (reversible), encoded by Slc22a1.
- spermidine [cytosol] → spermidine [peroxisome]. MA-R06937, no gene assigned.
- spermidine [peroxisome] → spermidine [cytosol]. (reversible), no gene assigned.
- histamine [cytosol] → histamine [extracellular]. MA-R04999, encoded by Slc22a1 or Slc22a2 or Slc22a3.
- histamine [extracellular] → histamine [cytosol]. (reversible), encoded by Slc22a1 or Slc22a2 or Slc22a3.
- 2 ATP [cytosol] + 2 H2O [cytosol] + 3 histamine [cytosol] → 2 ADP [cytosol] + 2 H+ [cytosol] + 3 histamine [extracellular] + 2 Pi [cytosol]. MA-R07633, encoded by Slc18a1 or Slc18a2.
- histamine [extracellular] + SAM [extracellular] + 0.011574 prot_Q91VF2 [cytosol] → H+ [extracellular] + SAH [extracellular] + N-methylhistamine [extracellular]. S-Adenosyl-L-Methionine:Histamine N-Tele-Methyltransferase, Extracellular (No1), encoded by Hnmt.
- N-methylhistamine [extracellular] → N-methylhistamine [cytosol]. Facilitated Diffusion Through Uniport Oct1 into Extracellular Space (reversible) (EC 3.6.3.44), encoded by Slc22a3.
- N-methylhistamine [cytosol] → N-methylhistamine [extracellular]. Facilitated Diffusion Through Uniport Oct1 into Extracellular Space (EC 3.6.3.44), encoded by Slc22a3.
- ATP [cytosol] + H2O [cytosol] + histamine [cytosol] → ADP [cytosol] + H+ [cytosol] + histamine [extracellular] + Pi [cytosol]. Histamine Secretion via Secretory Vesicle (ATP Driven) (EC 2.7.1.1), encoded by Slc18a1 or Slc18a2.
- ethanol [cytosol] → ethanol [extracellular]. MA-R05000, no gene assigned.
- ethanol [extracellular] → ethanol [cytosol]. (reversible), no gene assigned.
- ethanol [cytosol] → ethanol [peroxisome]. MA-R08756, no gene assigned.
- ethanol [peroxisome] → ethanol [cytosol]. (reversible), no gene assigned.
- ribitol [cytosol] → ribitol [extracellular]. MA-R05002, no gene assigned.
- ribitol [extracellular] → ribitol [cytosol]. (reversible), no gene assigned.
- cytidine [cytosol] → cytidine [extracellular]. MA-R05003, encoded by Slc29a1 or Slc29a2.
- cytidine [extracellular] + Na+ [extracellular] → cytidine [cytosol] + Na+ [cytosol]. MA-R05038, encoded by Slc28a1.
- cytidine [cytosol] → cytidine [mitochondria]. MA-R07723, encoded by Slc29a1.
- cytidine [mitochondria] → cytidine [cytosol]. (reversible), encoded by Slc29a1.
- cytidine [cytosol] → cytidine [nucleus]. MA-R08447, no gene assigned.
- cytidine [nucleus] → cytidine [cytosol]. (reversible), no gene assigned.
- cytidine [cytosol] → cytidine [lysosome]. MA-R07722, encoded by Slc29a3.
- cytidine [lysosome] → cytidine [cytosol]. (reversible), encoded by Slc29a3.
- cytidine [cytosol] + H+ [cytosol] → cytidine [extracellular] + H+ [extracellular]. Cytidine Transport in via Proton Symport, Reversible (reversible), encoded by Slc28a3.
- cytidine [extracellular] + 2 Na+ [extracellular] → cytidine [cytosol] + 2 Na+ [cytosol]. MA-R06361, encoded by Slc28a3.
- cytidine [extracellular] + H+ [extracellular] → cytidine [cytosol] + H+ [cytosol]. Cytidine Transport in via Proton Symport, Reversible, encoded by Slc28a3.
- cytidine [extracellular] → cytidine [cytosol]. (reversible), encoded by Slc29a1 or Slc29a2.
- deoxyuridine [cytosol] → deoxyuridine [extracellular]. MA-R05008, encoded by Slc29a1 or Slc29a2.
- deoxyuridine [extracellular] + Na+ [extracellular] → deoxyuridine [cytosol] + Na+ [cytosol]. MA-R06352, encoded by Slc28a1 or Slc28a2 or Slc28a3.
- deoxyuridine [cytosol] → deoxyuridine [nucleus]. MA-R08868, no gene assigned.
- deoxyuridine [nucleus] → deoxyuridine [cytosol]. (reversible), no gene assigned.
- deoxyuridine [extracellular] + 2 Na+ [extracellular] → deoxyuridine [cytosol] + 2 Na+ [cytosol]. MA-R06362, encoded by Slc28a3.
- deoxyuridine [extracellular] → deoxyuridine [cytosol]. (reversible), encoded by Slc29a1 or Slc29a2.
- NO [cytosol] → NO [extracellular]. MA-R05009, no gene assigned.
- NO [extracellular] → NO [cytosol]. (reversible), no gene assigned.
- pyridoxamine [cytosol] → pyridoxamine [extracellular]. MA-R05010, no gene assigned.
- pyridoxamine [extracellular] → pyridoxamine [cytosol]. (reversible), no gene assigned.
- methylglyoxal [cytosol] → methylglyoxal [extracellular]. MA-R05011, no gene assigned.
- methylglyoxal [extracellular] → methylglyoxal [cytosol]. (reversible), no gene assigned.
- spermine [cytosol] → spermine [extracellular]. MA-R05013, encoded by Slc22a1.
- H+ [cytosol] + spermine [extracellular] → H+ [extracellular] + spermine [cytosol]. Spermine Transport via Proton Antiport, no gene assigned.
- spermine [cytosol] → spermine [peroxisome]. MA-R06928, no gene assigned.
- spermine [peroxisome] → spermine [cytosol]. (reversible), no gene assigned.
- H+ [extracellular] + spermine [cytosol] → H+ [cytosol] + spermine [extracellular]. Spermine Transport via Proton Antiport (reversible), no gene assigned.
- spermine [extracellular] → spermine [cytosol]. (reversible), encoded by Slc22a1.
- D-3-amino-isobutanoate [cytosol] → D-3-amino-isobutanoate [extracellular]. MA-R05020, no gene assigned.
- ascorbate [extracellular] + Na+ [extracellular] → ascorbate [cytosol] + Na+ [cytosol]. MA-R05021, encoded by Slc23a1 or Slc23a2.
- ascorbate [cytosol] → ascorbate [extracellular]. MA-R08618, no gene assigned.
- ascorbate [extracellular] + 2 Na+ [extracellular] → ascorbate [cytosol] + 2 Na+ [cytosol]. MA-R06275, encoded by Slc23a1 or Slc23a2.
- ascorbate [extracellular] + ATP [cytosol] + H2O [cytosol] + 2 Na+ [extracellular] → ADP [cytosol] + ascorbate [cytosol] + H+ [cytosol] + 2 Na+ [cytosol] + Pi [cytosol]. Transport of L-Ascorbate by Svct1 Or Svct2 Transporter, encoded by Slc23a1 or Slc23a2.
- ascorbate [extracellular] → ascorbate [cytosol]. (reversible), no gene assigned.
- uridine [cytosol] → uridine [extracellular]. MA-R05035, encoded by Slc29a1 or Slc29a2.
- Na+ [extracellular] + uridine [extracellular] → Na+ [cytosol] + uridine [cytosol]. MA-R06351, encoded by Slc28a1 or Slc28a2.
- uridine [cytosol] → uridine [mitochondria]. MA-R07719, encoded by Slc29a1.
- uridine [mitochondria] → uridine [cytosol]. (reversible), encoded by Slc29a1.
- uridine [cytosol] → uridine [nucleus]. MA-R08862, no gene assigned.
- uridine [nucleus] → uridine [cytosol]. (reversible), no gene assigned.
- uridine [cytosol] → uridine [lysosome]. MA-R07718, encoded by Slc29a3.
- uridine [lysosome] → uridine [cytosol]. (reversible), encoded by Slc29a3.
- H+ [cytosol] + uridine [cytosol] → H+ [extracellular] + uridine [extracellular]. Uridine Transport in via Proton Symport Reversible (reversible), encoded by Slc28a3.
- 2 Na+ [extracellular] + uridine [extracellular] → 2 Na+ [cytosol] + uridine [cytosol]. MA-R06358, encoded by Slc28a3.